# Metabolic pathways - Kurthia sp. 11kri321 (part 1 of 6)
KEGG pathway kur01100
Organism: Kurthia sp. 11kri321 (Prokaryotes > Bacteria > Bacilli > Kurthia)
Derived from the reference map by orthology, which does not show that the pathway is active here.
Class: Pathway map

Fatty acid biosynthesis, elongation (module M00083, complete in this genome):
1. Acetyl-[acyl-carrier protein] + Malonyl-[acyl-carrier protein] <=> Acetoacetyl-[acp]. Acetyl-[acyl-carrier protein] + Malonyl-[acyl-carrier protein] <=> Acetoacetyl-[acp] + CO2 + Acyl-carrier protein (R04355, EC 2.3.1.179). Catalysed by 3-oxoacyl-[acyl-carrier-protein] synthase II: fabF (ASO14_2358).
2. Acetoacetyl-[acp] <=> (3R)-3-Hydroxybutanoyl-[acyl-carrier protein]. (3R)-3-Hydroxybutanoyl-[acyl-carrier protein] + NADP+ <=> Acetoacetyl-[acp] + NADPH + H+ (R04533, EC 1.1.1.100). Catalysed by 3-oxoacyl-[acyl-carrier protein] reductase: ASO14_2086, fabG (ASO14_2182), ASO14_2273, ASO14_2967, ASO14_774.
3. (3R)-3-Hydroxybutanoyl-[acyl-carrier protein] <=> But-2-enoyl-[acyl-carrier protein]. (3R)-3-Hydroxybutanoyl-[acyl-carrier protein] <=> But-2-enoyl-[acyl-carrier protein] + H2O (R04428, EC 4.2.1.59). Catalysed by 3-hydroxyacyl-[acyl-carrier-protein] dehydratase: fabZ (ASO14_2514).
4. But-2-enoyl-[acyl-carrier protein] <=> Butyryl-[acp]. Butyryl-[acp] + NAD+ <=> But-2-enoyl-[acyl-carrier protein] + NADH + H+ (R04429, EC 1.3.1.9). Catalysed by enoyl-[acyl-carrier protein] reductase I: ASO14_2003. Alternatively: Butyryl-[acp] + NADP+ <=> But-2-enoyl-[acyl-carrier protein] + NADPH + H+ (R04430, EC 1.3.1.10). Catalysed by enoyl-[acyl-carrier protein] reductase I: ASO14_2003.
5. Butyryl-[acp] + Malonyl-[acyl-carrier protein] <=> 3-Oxohexanoyl-[acp]. Butyryl-[acp] + Malonyl-[acyl-carrier protein] <=> 3-Oxohexanoyl-[acp] + CO2 + Acyl-carrier protein (R04952, EC 2.3.1.179). Catalysed by 3-oxoacyl-[acyl-carrier-protein] synthase II: fabF.
6. 3-Oxohexanoyl-[acp] <=> (3R)-3-Hydroxyhexanoyl-[acyl-carrier protein]. (3R)-3-Hydroxyhexanoyl-[acyl-carrier protein] + NADP+ <=> 3-Oxohexanoyl-[acp] + NADPH + H+ (R04953, EC 1.1.1.100). Catalysed by 3-oxoacyl-[acyl-carrier protein] reductase: ASO14_2086, fabG, ASO14_2273, ASO14_2967, ASO14_774.
7. (3R)-3-Hydroxyhexanoyl-[acyl-carrier protein] <=> trans-Hex-2-enoyl-[acp]. (3R)-3-Hydroxyhexanoyl-[acyl-carrier protein] <=> trans-Hex-2-enoyl-[acp] + H2O (R04954, EC 4.2.1.59). Catalysed by 3-hydroxyacyl-[acyl-carrier-protein] dehydratase: fabZ.
8. trans-Hex-2-enoyl-[acp] <=> Hexanoyl-[acp]. Hexanoyl-[acp] + NAD+ <=> trans-Hex-2-enoyl-[acp] + NADH + H+ (R04955, EC 1.3.1.9). Catalysed by enoyl-[acyl-carrier protein] reductase I: ASO14_2003. Alternatively: Hexanoyl-[acp] + NADP+ <=> trans-Hex-2-enoyl-[acp] + NADPH + H+ (R04956, EC 1.3.1.10). Catalysed by enoyl-[acyl-carrier protein] reductase I: ASO14_2003.
9. Hexanoyl-[acp] + Malonyl-[acyl-carrier protein] <=> 3-Oxooctanoyl-[acp]. Hexanoyl-[acp] + Malonyl-[acyl-carrier protein] <=> 3-Oxooctanoyl-[acp] + CO2 + Acyl-carrier protein (R04957, EC 2.3.1.179). Catalysed by 3-oxoacyl-[acyl-carrier-protein] synthase II: fabF.
10. 3-Oxooctanoyl-[acp] <=> (3R)-3-Hydroxyoctanoyl-[acyl-carrier protein]. (3R)-3-Hydroxyoctanoyl-[acyl-carrier protein] + NADP+ <=> 3-Oxooctanoyl-[acp] + NADPH + H+ (R04536, EC 1.1.1.100). Catalysed by 3-oxoacyl-[acyl-carrier protein] reductase: ASO14_2086, fabG, ASO14_2273, ASO14_2967, ASO14_774.
11. (3R)-3-Hydroxyoctanoyl-[acyl-carrier protein] <=> trans-Oct-2-enoyl-[acp]. (3R)-3-Hydroxyoctanoyl-[acyl-carrier protein] <=> trans-Oct-2-enoyl-[acp] + H2O (R04537, EC 4.2.1.59). Catalysed by 3-hydroxyacyl-[acyl-carrier-protein] dehydratase: fabZ.
12. trans-Oct-2-enoyl-[acp] <=> Octanoyl-[acp]. Octanoyl-[acp] + NAD+ <=> trans-Oct-2-enoyl-[acp] + NADH + H+ (R04958, EC 1.3.1.9). Catalysed by enoyl-[acyl-carrier protein] reductase I: ASO14_2003. Alternatively: Octanoyl-[acp] + NADP+ <=> trans-Oct-2-enoyl-[acp] + NADPH + H+ (R04959, EC 1.3.1.10). Catalysed by enoyl-[acyl-carrier protein] reductase I: ASO14_2003.
13. Octanoyl-[acp] + Malonyl-[acyl-carrier protein] <=> 3-Oxodecanoyl-[acp]. Octanoyl-[acp] + Malonyl-[acyl-carrier protein] <=> 3-Oxodecanoyl-[acp] + CO2 + Acyl-carrier protein (R04960, EC 2.3.1.179). Catalysed by 3-oxoacyl-[acyl-carrier-protein] synthase II: fabF.
14. 3-Oxodecanoyl-[acp] <=> (3R)-3-Hydroxydecanoyl-[acyl-carrier protein]. (3R)-3-Hydroxydecanoyl-[acyl-carrier protein] + NADP+ <=> 3-Oxodecanoyl-[acp] + NADPH (R04534, EC 1.1.1.100). Catalysed by 3-oxoacyl-[acyl-carrier protein] reductase: ASO14_2086, fabG, ASO14_2273, ASO14_2967, ASO14_774.
15. (3R)-3-Hydroxydecanoyl-[acyl-carrier protein] <=> trans-Dec-2-enoyl-[acp]. (3R)-3-Hydroxydecanoyl-[acyl-carrier protein] <=> trans-Dec-2-enoyl-[acp] + H2O (R04535, EC 4.2.1.59). Catalysed by 3-hydroxyacyl-[acyl-carrier-protein] dehydratase: fabZ.
16. trans-Dec-2-enoyl-[acp] <=> Decanoyl-[acp]. Decanoyl-[acp] + NAD+ <=> trans-Dec-2-enoyl-[acp] + NADH + H+ (R04961, EC 1.3.1.9). Catalysed by enoyl-[acyl-carrier protein] reductase I: ASO14_2003. Alternatively: Decanoyl-[acp] + NADP+ <=> trans-Dec-2-enoyl-[acp] + NADPH + H+ (R04962, EC 1.3.1.10). Catalysed by enoyl-[acyl-carrier protein] reductase I: ASO14_2003.
17. Decanoyl-[acp] + Malonyl-[acyl-carrier protein] <=> 3-Oxododecanoyl-[acp]. Decanoyl-[acp] + Malonyl-[acyl-carrier protein] <=> 3-Oxododecanoyl-[acp] + CO2 + Acyl-carrier protein (R04963, EC 2.3.1.179). Catalysed by 3-oxoacyl-[acyl-carrier-protein] synthase II: fabF.
18. 3-Oxododecanoyl-[acp] <=> (3R)-3-Hydroxydodecanoyl-[acyl-carrier protein]. (3R)-3-Hydroxydodecanoyl-[acyl-carrier protein] + NADP+ <=> 3-Oxododecanoyl-[acp] + NADPH + H+ (R04964, EC 1.1.1.100). Catalysed by 3-oxoacyl-[acyl-carrier protein] reductase: ASO14_2086, fabG, ASO14_2273, ASO14_2967, ASO14_774.
19. (3R)-3-Hydroxydodecanoyl-[acyl-carrier protein] <=> trans-Dodec-2-enoyl-[acp]. (3R)-3-Hydroxydodecanoyl-[acyl-carrier protein] <=> trans-Dodec-2-enoyl-[acp] + H2O (R04965, EC 4.2.1.59). Catalysed by 3-hydroxyacyl-[acyl-carrier-protein] dehydratase: fabZ.
20. trans-Dodec-2-enoyl-[acp] <=> Dodecanoyl-[acyl-carrier protein]. Dodecanoyl-[acyl-carrier protein] + NAD+ <=> trans-Dodec-2-enoyl-[acp] + NADH + H+ (R04724, EC 1.3.1.9). Catalysed by enoyl-[acyl-carrier protein] reductase I: ASO14_2003. Alternatively: Dodecanoyl-[acyl-carrier protein] + NADP+ <=> trans-Dodec-2-enoyl-[acp] + NADPH + H+ (R04725, EC 1.3.1.10). Catalysed by enoyl-[acyl-carrier protein] reductase I: ASO14_2003.
21. Dodecanoyl-[acyl-carrier protein] + Malonyl-[acyl-carrier protein] <=> 3-Oxotetradecanoyl-[acp]. Dodecanoyl-[acyl-carrier protein] + Malonyl-[acyl-carrier protein] <=> 3-Oxotetradecanoyl-[acp] + CO2 + Acyl-carrier protein (R04726, EC 2.3.1.179). Catalysed by 3-oxoacyl-[acyl-carrier-protein] synthase II: fabF.
22. 3-Oxotetradecanoyl-[acp] <=> (3R)-3-Hydroxytetradecanoyl-[acyl-carrier protein]. (3R)-3-Hydroxytetradecanoyl-[acyl-carrier protein] + NADP+ <=> 3-Oxotetradecanoyl-[acp] + NADPH + H+ (R04566, EC 1.1.1.100). Catalysed by 3-oxoacyl-[acyl-carrier protein] reductase: ASO14_2086, fabG, ASO14_2273, ASO14_2967, ASO14_774.
23. (3R)-3-Hydroxytetradecanoyl-[acyl-carrier protein] <=> trans-Tetradec-2-enoyl-[acp]. (3R)-3-Hydroxytetradecanoyl-[acyl-carrier protein] <=> trans-Tetradec-2-enoyl-[acp] + H2O (R04568, EC 4.2.1.59). Catalysed by 3-hydroxyacyl-[acyl-carrier-protein] dehydratase: fabZ.
24. trans-Tetradec-2-enoyl-[acp] <=> Tetradecanoyl-[acp]. Tetradecanoyl-[acp] + NAD+ <=> trans-Tetradec-2-enoyl-[acp] + NADH + H+ (R04966, EC 1.3.1.9). Catalysed by enoyl-[acyl-carrier protein] reductase I: ASO14_2003. Alternatively: Tetradecanoyl-[acp] + NADP+ <=> trans-Tetradec-2-enoyl-[acp] + NADPH + H+ (R04967, EC 1.3.1.10). Catalysed by enoyl-[acyl-carrier protein] reductase I: ASO14_2003.
25. Tetradecanoyl-[acp] + Malonyl-[acyl-carrier protein] <=> 3-Oxohexadecanoyl-[acp]. Tetradecanoyl-[acp] + Malonyl-[acyl-carrier protein] <=> 3-Oxohexadecanoyl-[acp] + CO2 + Acyl-carrier protein (R04968, EC 2.3.1.179). Catalysed by 3-oxoacyl-[acyl-carrier-protein] synthase II: fabF.
26. 3-Oxohexadecanoyl-[acp] <=> (3R)-3-Hydroxypalmitoyl-[acyl-carrier protein]. (3R)-3-Hydroxypalmitoyl-[acyl-carrier protein] + NADP+ <=> 3-Oxohexadecanoyl-[acp] + NADPH + H+ (R04543, EC 1.1.1.100). Catalysed by 3-oxoacyl-[acyl-carrier protein] reductase: ASO14_2086, fabG, ASO14_2273, ASO14_2967, ASO14_774.
27. (3R)-3-Hydroxypalmitoyl-[acyl-carrier protein] <=> trans-Hexadec-2-enoyl-[acp]. (3R)-3-Hydroxypalmitoyl-[acyl-carrier protein] <=> trans-Hexadec-2-enoyl-[acp] + H2O (R04544, EC 4.2.1.59). Catalysed by 3-hydroxyacyl-[acyl-carrier-protein] dehydratase: fabZ.
28. trans-Hexadec-2-enoyl-[acp] <=> Hexadecanoyl-[acp]. Hexadecanoyl-[acp] + NAD+ <=> trans-Hexadec-2-enoyl-[acp] + NADH + H+ (R04969, EC 1.3.1.9). Catalysed by enoyl-[acyl-carrier protein] reductase I: ASO14_2003. Alternatively: Hexadecanoyl-[acp] + NADP+ <=> trans-Hexadec-2-enoyl-[acp] + NADPH + H+ (R04970, EC 1.3.1.10). Catalysed by enoyl-[acyl-carrier protein] reductase I: ASO14_2003.

Citrate cycle (TCA cycle, Krebs cycle) (module M00009, complete in this genome):
1. Acetyl-CoA + Oxaloacetate <=> Citrate. Citrate + CoA <=> Acetyl-CoA + H2O + Oxaloacetate (R00351, EC 2.3.3.1, 2.3.3.5). Catalysed by citrate synthase: citZ (ASO14_889).
2. Citrate <=> Isocitrate. Citrate <=> cis-Aconitate + H2O (R01325, EC 4.2.1.3). Catalysed by aconitate hydratase: acnA (ASO14_1557). Then: Isocitrate <=> cis-Aconitate + H2O (R01900, EC 4.2.1.3). Catalysed by aconitate hydratase: acnA. Alternatively: Citrate <=> Isocitrate (R01324, EC 4.2.1.3). Catalysed by aconitate hydratase: acnA.
3. Isocitrate <=> 2-Oxoglutarate. Isocitrate + NADP+ <=> Oxalosuccinate + NADPH + H+ (R01899, EC 1.1.1.42). Catalysed by isocitrate dehydrogenase: icd (ASO14_890). Then: Oxalosuccinate <=> 2-Oxoglutarate + CO2 (R00268, EC 1.1.1.42). Catalysed by isocitrate dehydrogenase: icd. Alternatively: Isocitrate + NADP+ <=> 2-Oxoglutarate + CO2 + NADPH + H+ (R00267, EC 1.1.1.42). Catalysed by isocitrate dehydrogenase: icd.
4. 2-Oxoglutarate + Enzyme N6-(lipoyl)lysine => [Dihydrolipoyllysine-residue succinyltransferase] S-succinyldihydrolipoyllysine. 2-Oxoglutarate + Thiamin diphosphate <=> 3-Carboxy-1-hydroxypropyl-ThPP + CO2 (R00621, EC 1.2.4.2). Catalysed by 2-oxoglutarate dehydrogenase E1 component: sucA (ASO14_1811). Then: 3-Carboxy-1-hydroxypropyl-ThPP + Enzyme N6-(lipoyl)lysine <=> [Dihydrolipoyllysine-residue succinyltransferase] S-succinyldihydrolipoyllysine + Thiamin diphosphate (R03316, EC 1.2.4.2). Catalysed by 2-oxoglutarate dehydrogenase E1 component: sucA. Alternatively: 2-Oxoglutarate + Enzyme N6-(lipoyl)lysine <=> [Dihydrolipoyllysine-residue succinyltransferase] S-succinyldihydrolipoyllysine + CO2 (R01700, EC 1.2.4.2). Catalysed by 2-oxoglutarate dehydrogenase E1 component: sucA.
5. [Dihydrolipoyllysine-residue succinyltransferase] S-succinyldihydrolipoyllysine => Succinyl-CoA + Enzyme N6-(dihydrolipoyl)lysine. Succinyl-CoA + Enzyme N6-(dihydrolipoyl)lysine <=> CoA + [Dihydrolipoyllysine-residue succinyltransferase] S-succinyldihydrolipoyllysine (R02570, EC 2.3.1.61). Catalysed by 2-oxoglutarate dehydrogenase E2 component (dihydrolipoamide succinyltransferase): sucB (ASO14_1810).
6. Enzyme N6-(dihydrolipoyl)lysine <=> Enzyme N6-(lipoyl)lysine. Enzyme N6-(dihydrolipoyl)lysine + NAD+ <=> Enzyme N6-(lipoyl)lysine + NADH + H+ (R07618, EC 1.8.1.4). Catalysed by dihydrolipoyl dehydrogenase: lpdA (ASO14_1282), lpdA (ASO14_2274).
- Alternative to steps 4-5: 2-Oxoglutarate <=> Succinyl-CoA. 2 Reduced ferredoxin + Succinyl-CoA + CO2 + 2 H+ <=> 2 Oxidized ferredoxin + 2-Oxoglutarate + CoA (R01197, EC 1.2.7.11, 1.2.7.3). Catalysed by 2-oxoglutarate/2-oxoacid ferredoxin oxidoreductase subunit alpha: ASO14_2075; 2-oxoglutarate/2-oxoacid ferredoxin oxidoreductase subunit beta: ASO14_2074.
7. Succinyl-CoA <=> Succinate. ATP + Succinate + CoA <=> ADP + Orthophosphate + Succinyl-CoA (R00405, EC 6.2.1.5). Catalysed by succinyl-CoA synthetase alpha subunit: sucD (ASO14_2164); succinyl-CoA synthetase beta subunit: sucC (ASO14_2165). Alternatively: Succinyl-CoA + Acetate <=> Acetyl-CoA + Succinate (R10343, EC 2.8.3.18). Catalysed by succinyl-CoA:acetate CoA-transferase: ASO14_1707, ASO14_281.
8. Succinate <=> Fumarate. Quinone + Succinate <=> Hydroquinone + Fumarate (R02164, EC 1.3.5.1). Catalysed by succinate dehydrogenase flavoprotein subunit: sdhA (ASO14_941); succinate dehydrogenase iron-sulfur subunit: ASO14_942; succinate dehydrogenase cytochrome b subunit: sdhC (ASO14_940).
9. Fumarate <=> (S)-Malate. (S)-Malate <=> Fumarate + H2O (R01082, EC 4.2.1.2). Catalysed by fumarate hydratase, class I: ASO14_466; fumarate hydratase, class II: fumC (ASO14_233).
10. (S)-Malate <=> Oxaloacetate. (S)-Malate + NAD+ <=> Oxaloacetate + NADH + H+ (R00342, EC 1.1.1.37). Catalysed by malate dehydrogenase: mdh (ASO14_891). Alternatively: (S)-Malate + Quinone <=> Oxaloacetate + Hydroquinone (R00361, EC 1.1.5.4). Catalysed by malate dehydrogenase (quinone): mqo (ASO14_973).

Tetrahydrofolate biosynthesis, GTP => THF (module M00126, complete in this genome):
1. GTP <=> Formamidopyrimidine nucleoside triphosphate. GTP + H2O <=> Formamidopyrimidine nucleoside triphosphate (R00428, EC 3.5.4.16). Catalysed by GTP cyclohydrolase IA: folE (ASO14_1987).
2. Formamidopyrimidine nucleoside triphosphate <=> 2,5-Diaminopyrimidine nucleoside triphosphate. Formamidopyrimidine nucleoside triphosphate + H2O <=> 2,5-Diaminopyrimidine nucleoside triphosphate + Formate (R05046, EC 3.5.4.16). Catalysed by GTP cyclohydrolase IA: folE.
3. 2,5-Diaminopyrimidine nucleoside triphosphate <=> 2,5-Diamino-6-(5'-triphosphoryl-3',4'-trihydroxy-2'-oxopentyl)-amino-4-oxopyrimidine (R05048, EC 3.5.4.16). Catalysed by GTP cyclohydrolase IA: folE.
4. 2,5-Diamino-6-(5'-triphosphoryl-3',4'-trihydroxy-2'-oxopentyl)-amino-4-oxopyrimidine <=> 7,8-Dihydroneopterin 3'-triphosphate. 7,8-Dihydroneopterin 3'-triphosphate + H2O <=> 2,5-Diamino-6-(5'-triphosphoryl-3',4'-trihydroxy-2'-oxopentyl)-amino-4-oxopyrimidine (R04639, EC 3.5.4.16). Catalysed by GTP cyclohydrolase IA: folE.
5. 7,8-Dihydroneopterin 3'-triphosphate <=> Dihydroneopterin phosphate. Reaction R04638. No gene is listed for this step.
6. Dihydroneopterin phosphate <=> 7,8-Dihydroneopterin. Reaction R04621. No gene is listed for this step.
- Alternative to steps 5-6: 7,8-Dihydroneopterin 3'-triphosphate <=> 7,8-Dihydroneopterin. 7,8-Dihydroneopterin 3'-triphosphate + 3 H2O <=> 7,8-Dihydroneopterin + 3 Orthophosphate (R04620, EC 3.1.3.1). Catalysed by alkaline phosphatase: phoB (ASO14_1859).
7. 7,8-Dihydroneopterin <=> 6-(Hydroxymethyl)-7,8-dihydropterin. 7,8-Dihydroneopterin <=> Glycolaldehyde + 6-(Hydroxymethyl)-7,8-dihydropterin (R03504, EC 4.1.2.25). Catalysed by 7,8-dihydroneopterin aldolase/epimerase/oxygenase: folB (ASO14_2814).
8. 6-(Hydroxymethyl)-7,8-dihydropterin <=> 6-Hydroxymethyl-7,8-dihydropterin diphosphate. ATP + 6-(Hydroxymethyl)-7,8-dihydropterin <=> AMP + 6-Hydroxymethyl-7,8-dihydropterin diphosphate (R03503, EC 2.7.6.3). Catalysed by 2-amino-4-hydroxy-6-hydroxymethyldihydropteridine diphosphokinase: folK (ASO14_2813).
9. From the product of step 7: 6-(Hydroxymethyl)-7,8-dihydropterin <=> Dihydropteroate. 6-(Hydroxymethyl)-7,8-dihydropterin + 4-Aminobenzoate <=> Dihydropteroate + H2O (R03066, EC 2.5.1.15). Catalysed by dihydropteroate synthase: folP (ASO14_2815).
10. From the product of step 8: 6-Hydroxymethyl-7,8-dihydropterin diphosphate <=> Dihydropteroate. 6-Hydroxymethyl-7,8-dihydropterin diphosphate + 4-Aminobenzoate <=> Diphosphate + Dihydropteroate (R03067, EC 2.5.1.15). Catalysed by dihydropteroate synthase: folP.
11. Dihydropteroate <=> Dihydrofolate. ATP + Dihydropteroate + L-Glutamate <=> ADP + Orthophosphate + Dihydrofolate (R02237, EC 6.3.2.12, 6.3.2.17). Catalysed by dihydrofolate synthase / folylpolyglutamate synthase: folC (ASO14_997).
12. Dihydrofolate <=> Tetrahydrofolate. Tetrahydrofolate + NAD+ <=> Dihydrofolate + NADH + H+ (R00936, EC 1.5.1.3). Catalysed by dihydrofolate reductase: ASO14_1845. Alternatively: Tetrahydrofolate + NADP+ <=> Dihydrofolate + NADPH + H+ (R00939, EC 1.5.1.3). Catalysed by dihydrofolate reductase: ASO14_1845.

Valine/isoleucine biosynthesis, pyruvate => valine / 2-oxobutanoate => isoleucine (module M00019, complete in this genome):
1. Pyruvate <=> (S)-2-Acetolactate. (S)-2-Acetolactate + CO2 <=> 2 Pyruvate (R00226, EC 2.2.1.6). Catalysed by acetolactate synthase I/II/III large subunit: ilvB (ASO14_1589); acetolactate synthase I/III small subunit: ilvN (ASO14_1588).
2. (S)-2-Acetolactate <=> 3-Hydroxy-3-methyl-2-oxobutanoic acid (R05071, EC 1.1.1.86). Catalysed by ketol-acid reductoisomerase: ilvC (ASO14_1587).
3. 3-Hydroxy-3-methyl-2-oxobutanoic acid => (R)-2,3-Dihydroxy-3-methylbutanoate. (R)-2,3-Dihydroxy-3-methylbutanoate + NADP+ <=> 3-Hydroxy-3-methyl-2-oxobutanoic acid + NADPH + H+ (R04440, EC 1.1.1.86). Catalysed by ketol-acid reductoisomerase: ilvC.
- Alternative to steps 2-3: (S)-2-Acetolactate => (R)-2,3-Dihydroxy-3-methylbutanoate. (R)-2,3-Dihydroxy-3-methylbutanoate + NADP+ <=> (S)-2-Acetolactate + NADPH + H+ (R04439, EC 1.1.1.86). Catalysed by ketol-acid reductoisomerase: ilvC.
4. (R)-2,3-Dihydroxy-3-methylbutanoate <=> 3-Methyl-2-oxobutanoic acid. (R)-2,3-Dihydroxy-3-methylbutanoate <=> 3-Methyl-2-oxobutanoic acid + H2O (R04441, EC 4.2.1.9). Catalysed by dihydroxy-acid dehydratase: ilvD (ASO14_1590).
5. 3-Methyl-2-oxobutanoic acid <=> L-Valine. L-Valine + 2-Oxoglutarate <=> 3-Methyl-2-oxobutanoic acid + L-Glutamate (R01214, EC 2.6.1.42). Catalysed by branched-chain amino acid aminotransferase: ilvE (ASO14_1591).
6. New starting compound: 2-Oxobutanoate <=> (S)-2-Aceto-2-hydroxybutanoate. Pyruvate + 2-Oxobutanoate <=> (S)-2-Aceto-2-hydroxybutanoate + CO2 (R08648, EC 2.2.1.6). Catalysed by acetolactate synthase I/II/III large subunit: ilvB; acetolactate synthase I/III small subunit: ilvN.
7. (S)-2-Aceto-2-hydroxybutanoate <=> (R)-3-Hydroxy-3-methyl-2-oxopentanoate (R05069, EC 1.1.1.86). Catalysed by ketol-acid reductoisomerase: ilvC.
8. (R)-3-Hydroxy-3-methyl-2-oxopentanoate => (R)-2,3-Dihydroxy-3-methylpentanoate. (R)-2,3-Dihydroxy-3-methylpentanoate + NADP+ <=> (R)-3-Hydroxy-3-methyl-2-oxopentanoate + NADPH + H+ (R05068, EC 1.1.1.86). Catalysed by ketol-acid reductoisomerase: ilvC.
9. (R)-2,3-Dihydroxy-3-methylpentanoate <=> (S)-3-Methyl-2-oxopentanoic acid. (R)-2,3-Dihydroxy-3-methylpentanoate <=> (S)-3-Methyl-2-oxopentanoic acid + H2O (R05070, EC 4.2.1.9). Catalysed by dihydroxy-acid dehydratase: ilvD.
10. (S)-3-Methyl-2-oxopentanoic acid <=> L-Isoleucine. L-Isoleucine + 2-Oxoglutarate <=> (S)-3-Methyl-2-oxopentanoic acid + L-Glutamate (R02199, EC 2.6.1.42). Catalysed by branched-chain amino acid aminotransferase: ilvE.

De novo purine biosynthesis, PRPP + glutamine => IMP (module M00048, complete in this genome):
1. 5-Phospho-alpha-D-ribose 1-diphosphate + L-Glutamine <=> 5-Phosphoribosylamine. 5-Phosphoribosylamine + Diphosphate + L-Glutamate <=> L-Glutamine + 5-Phospho-alpha-D-ribose 1-diphosphate + H2O (R01072, EC 2.4.2.14). Catalysed by amidophosphoribosyltransferase: purF (ASO14_396).
2. 5-Phosphoribosylamine <=> 5'-Phosphoribosylglycinamide. ATP + 5-Phosphoribosylamine + Glycine <=> ADP + Orthophosphate + 5'-Phosphoribosylglycinamide (R04144, EC 6.3.4.13). Catalysed by phosphoribosylamine---glycine ligase: purD (ASO14_400).
3. 5'-Phosphoribosylglycinamide <=> 5'-Phosphoribosyl-N-formylglycinamide. 10-Formyltetrahydrofolate + 5'-Phosphoribosylglycinamide <=> Tetrahydrofolate + 5'-Phosphoribosyl-N-formylglycinamide (R04325, EC 2.1.2.2). Catalysed by phosphoribosylglycinamide formyltransferase 1: purN (ASO14_398).
4. 5'-Phosphoribosyl-N-formylglycinamide <=> 2-(Formamido)-N1-(5'-phosphoribosyl)acetamidine. ATP + 5'-Phosphoribosyl-N-formylglycinamide + L-Glutamine + H2O <=> ADP + Orthophosphate + 2-(Formamido)-N1-(5'-phosphoribosyl)acetamidine + L-Glutamate (R04463, EC 6.3.5.3). Catalysed by phosphoribosylformylglycinamidine synthase subunit PurS: purS (ASO14_393); phosphoribosylformylglycinamidine synthase subunit PurQ / glutaminase: purQ (ASO14_394); phosphoribosylformylglycinamidine synthase subunit PurL: purL (ASO14_395).
5. 2-(Formamido)-N1-(5'-phosphoribosyl)acetamidine <=> Aminoimidazole ribotide. ATP + 2-(Formamido)-N1-(5'-phosphoribosyl)acetamidine <=> ADP + Orthophosphate + Aminoimidazole ribotide (R04208, EC 6.3.3.1). Catalysed by phosphoribosylformylglycinamidine cyclo-ligase: purM (ASO14_397).
6. Aminoimidazole ribotide <=> 5-Carboxyamino-1-(5-phospho-D-ribosyl)imidazole. ATP + Aminoimidazole ribotide + HCO3- <=> ADP + Orthophosphate + 5-Carboxyamino-1-(5-phospho-D-ribosyl)imidazole (R07404, EC 6.3.4.18). Catalysed by 5-(carboxyamino)imidazole ribonucleotide synthase: purK (ASO14_390).
7. 5-Carboxyamino-1-(5-phospho-D-ribosyl)imidazole <=> 1-(5-Phospho-D-ribosyl)-5-amino-4-imidazolecarboxylate (R07405, EC 5.4.99.18). Catalysed by 5-(carboxyamino)imidazole ribonucleotide mutase: purE (ASO14_389).
8. 1-(5-Phospho-D-ribosyl)-5-amino-4-imidazolecarboxylate <=> 1-(5'-Phosphoribosyl)-5-amino-4-(N-succinocarboxamide)-imidazole. ATP + 1-(5-Phospho-D-ribosyl)-5-amino-4-imidazolecarboxylate + L-Aspartate <=> ADP + Orthophosphate + 1-(5'-Phosphoribosyl)-5-amino-4-(N-succinocarboxamide)-imidazole (R04591, EC 6.3.2.6). Catalysed by phosphoribosylaminoimidazole-succinocarboxamide synthase: ASO14_1911, purC (ASO14_392).
9. 1-(5'-Phosphoribosyl)-5-amino-4-(N-succinocarboxamide)-imidazole <=> 1-(5'-Phosphoribosyl)-5-amino-4-imidazolecarboxamide. 1-(5'-Phosphoribosyl)-5-amino-4-(N-succinocarboxamide)-imidazole <=> Fumarate + 1-(5'-Phosphoribosyl)-5-amino-4-imidazolecarboxamide (R04559, EC 4.3.2.2). Catalysed by adenylosuccinate lyase: purB (ASO14_391).
10. 1-(5'-Phosphoribosyl)-5-amino-4-imidazolecarboxamide <=> 1-(5'-Phosphoribosyl)-5-formamido-4-imidazolecarboxamide. 10-Formyltetrahydrofolate + 1-(5'-Phosphoribosyl)-5-amino-4-imidazolecarboxamide <=> Tetrahydrofolate + 1-(5'-Phosphoribosyl)-5-formamido-4-imidazolecarboxamide (R04560, EC 2.1.2.3). Catalysed by phosphoribosylaminoimidazolecarboxamide formyltransferase / IMP cyclohydrolase: purH (ASO14_399).
11. 1-(5'-Phosphoribosyl)-5-formamido-4-imidazolecarboxamide <=> IMP. IMP + H2O <=> 1-(5'-Phosphoribosyl)-5-formamido-4-imidazolecarboxamide (R01127, EC 3.5.4.10). Catalysed by phosphoribosylaminoimidazolecarboxamide formyltransferase / IMP cyclohydrolase: purH.

Histidine biosynthesis, PRPP => histidine (module M00026, complete in this genome):
1. 5-Phospho-alpha-D-ribose 1-diphosphate <=> 1-(5-Phospho-D-ribosyl)-ATP. 1-(5-Phospho-D-ribosyl)-ATP + Diphosphate <=> ATP + 5-Phospho-alpha-D-ribose 1-diphosphate (R01071, EC 2.4.2.17). Catalysed by ATP phosphoribosyltransferase: hisG (ASO14_587); ATP phosphoribosyltransferase regulatory subunit: hisZ (ASO14_586).
2. 1-(5-Phospho-D-ribosyl)-ATP <=> Phosphoribosyl-AMP. 1-(5-Phospho-D-ribosyl)-ATP + H2O <=> Phosphoribosyl-AMP + Diphosphate (R04035, EC 3.6.1.31). Catalysed by phosphoribosyl-AMP cyclohydrolase / phosphoribosyl-ATP pyrophosphohydrolase: hisE (ASO14_593).
3. Phosphoribosyl-AMP <=> 5-(5-Phospho-D-ribosylaminoformimino)-1-(5-phosphoribosyl)-imidazole-4-carboxamide. Phosphoribosyl-AMP + H2O <=> 5-(5-Phospho-D-ribosylaminoformimino)-1-(5-phosphoribosyl)-imidazole-4-carboxamide (R04037, EC 3.5.4.19). Catalysed by phosphoribosyl-AMP cyclohydrolase / phosphoribosyl-ATP pyrophosphohydrolase: hisE.
4. 5-(5-Phospho-D-ribosylaminoformimino)-1-(5-phosphoribosyl)-imidazole-4-carboxamide <=> N-(5'-Phospho-D-1'-ribulosylformimino)-5-amino-1-(5''-phospho-D-ribosyl)-4-imidazolecarboxamide (R04640, EC 5.3.1.16). Catalysed by phosphoribosylformimino-5-aminoimidazole carboxamide ribotide isomerase: hisA (ASO14_591).
5. N-(5'-Phospho-D-1'-ribulosylformimino)-5-amino-1-(5''-phospho-D-ribosyl)-4-imidazolecarboxamide <=> D-erythro-1-(Imidazol-4-yl)glycerol 3-phosphate. N-(5'-Phospho-D-1'-ribulosylformimino)-5-amino-1-(5''-phospho-D-ribosyl)-4-imidazolecarboxamide + L-Glutamine <=> D-erythro-1-(Imidazol-4-yl)glycerol 3-phosphate + 1-(5'-Phosphoribosyl)-5-amino-4-imidazolecarboxamide + L-Glutamate (R04558, EC 4.3.2.10). Catalysed by imidazole glycerol-phosphate synthase subunit HisF: hisF (ASO14_592); imidazole glycerol-phosphate synthase subunit HisH: hisH (ASO14_590).
6. D-erythro-1-(Imidazol-4-yl)glycerol 3-phosphate <=> 3-(Imidazol-4-yl)-2-oxopropyl phosphate. D-erythro-1-(Imidazol-4-yl)glycerol 3-phosphate <=> 3-(Imidazol-4-yl)-2-oxopropyl phosphate + H2O (R03457, EC 4.2.1.19). Catalysed by imidazoleglycerol-phosphate dehydratase: ASO14_589.
7. 3-(Imidazol-4-yl)-2-oxopropyl phosphate <=> L-Histidinol phosphate. L-Histidinol phosphate + 2-Oxoglutarate <=> 3-(Imidazol-4-yl)-2-oxopropyl phosphate + L-Glutamate (R03243, EC 2.6.1.9). Catalysed by histidinol-phosphate aminotransferase: hisC (ASO14_1977).
8. L-Histidinol phosphate <=> L-Histidinol. L-Histidinol phosphate + H2O <=> L-Histidinol + Orthophosphate (R03013, EC 3.1.3.15). Catalysed by histidinol-phosphatase (PHP family): ASO14_865.
9. L-Histidinol <=> L-Histidinal. L-Histidinol + NAD+ <=> L-Histidinal + NADH + H+ (R03012, EC 1.1.1.23). Catalysed by histidinol dehydrogenase: hisD (ASO14_588).
10. L-Histidinal <=> L-Histidine. L-Histidinal + H2O + NAD+ <=> L-Histidine + NADH + H+ (R01163, EC 1.1.1.23). Catalysed by histidinol dehydrogenase: hisD.

Lysine biosynthesis, acetyl-DAP pathway, aspartate => lysine (module M00525, complete in this genome):
1. L-Aspartate <=> 4-Phospho-L-aspartate. ATP + L-Aspartate <=> ADP + 4-Phospho-L-aspartate (R00480, EC 2.7.2.4). Catalysed by aspartate kinase: ASO14_1901, ASO14_938.
2. 4-Phospho-L-aspartate <=> L-Aspartate 4-semialdehyde. L-Aspartate 4-semialdehyde + Orthophosphate + NADP+ <=> 4-Phospho-L-aspartate + NADPH + H+ (R02291, EC 1.2.1.11). Catalysed by aspartate-semialdehyde dehydrogenase: asd (ASO14_2097).
3. L-Aspartate 4-semialdehyde <=> (2S,4S)-4-Hydroxy-2,3,4,5-tetrahydrodipicolinate. L-Aspartate 4-semialdehyde + Pyruvate <=> (2S,4S)-4-Hydroxy-2,3,4,5-tetrahydrodipicolinate + H2O (R10147, EC 4.3.3.7). Catalysed by 4-hydroxy-tetrahydrodipicolinate synthase: dapA (ASO14_2096).
4. (2S,4S)-4-Hydroxy-2,3,4,5-tetrahydrodipicolinate <=> 2,3,4,5-Tetrahydrodipicolinate. 2,3,4,5-Tetrahydrodipicolinate + NAD+ + H2O <=> (2S,4S)-4-Hydroxy-2,3,4,5-tetrahydrodipicolinate + NADH + H+ (R04198, EC 1.17.1.8). Catalysed by 4-hydroxy-tetrahydrodipicolinate reductase: dapB (ASO14_1966). Alternatively: 2,3,4,5-Tetrahydrodipicolinate + NADP+ + H2O <=> (2S,4S)-4-Hydroxy-2,3,4,5-tetrahydrodipicolinate + NADPH + H+ (R04199, EC 1.17.1.8). Catalysed by 4-hydroxy-tetrahydrodipicolinate reductase: dapB.
5. 2,3,4,5-Tetrahydrodipicolinate <=> N-Acetyl-L-2-amino-6-oxopimelate. 2,3,4,5-Tetrahydrodipicolinate + Acetyl-CoA + H2O <=> N-Acetyl-L-2-amino-6-oxopimelate + CoA (R04364, EC 2.3.1.89). Catalysed by tetrahydrodipicolinate N-acetyltransferase: dapD (ASO14_2294).
6. N-Acetyl-L-2-amino-6-oxopimelate <=> N6-Acetyl-LL-2,6-diaminoheptanedioate. N6-Acetyl-LL-2,6-diaminoheptanedioate + 2-Oxoglutarate <=> N-Acetyl-L-2-amino-6-oxopimelate + L-Glutamate (R04467, EC 2.6.1.-). Catalysed by aminotransferase: ASO14_2503.
7. N6-Acetyl-LL-2,6-diaminoheptanedioate <=> LL-2,6-Diaminoheptanedioate. N6-Acetyl-LL-2,6-diaminoheptanedioate + H2O <=> Acetate + LL-2,6-Diaminoheptanedioate (R02733, EC 3.5.1.47). Catalysed by N-acetyldiaminopimelate deacetylase: ASO14_2293.
8. LL-2,6-Diaminoheptanedioate <=> meso-2,6-Diaminoheptanedioate (R02735, EC 5.1.1.7). Catalysed by diaminopimelate epimerase: dapF (ASO14_1815).
9. meso-2,6-Diaminoheptanedioate <=> L-Lysine. meso-2,6-Diaminoheptanedioate <=> L-Lysine + CO2 (R00451, EC 4.1.1.20). Catalysed by diaminopimelate decarboxylase: lysA (ASO14_2022).

Methionine biosynthesis, aspartate => homoserine => methionine (module M00017, complete in this genome):
1. L-Aspartate <=> 4-Phospho-L-aspartate. Reaction R00480 (ASO14_1901, ASO14_938), as in step 1 of module M00525.
2. 4-Phospho-L-aspartate <=> L-Aspartate 4-semialdehyde. Reaction R02291 (asd), as in step 2 of module M00525.
3. L-Aspartate 4-semialdehyde <=> L-Homoserine. L-Homoserine + NAD+ <=> L-Aspartate 4-semialdehyde + NADH + H+ (R01773, EC 1.1.1.3). Catalysed by homoserine dehydrogenase: ASO14_2683. Alternatively: L-Homoserine + NADP+ <=> L-Aspartate 4-semialdehyde + NADPH + H+ (R01775, EC 1.1.1.3). Catalysed by homoserine dehydrogenase: ASO14_2683.
4. L-Homoserine <=> O-Succinyl-L-homoserine. Succinyl-CoA + L-Homoserine <=> CoA + O-Succinyl-L-homoserine (R01777, EC 2.3.1.46). Catalysed by homoserine O-succinyltransferase/O-acetyltransferase: metA (ASO14_1687).
5. O-Succinyl-L-homoserine <=> L-Cystathionine. O-Succinyl-L-homoserine + L-Cysteine <=> L-Cystathionine + Succinate (R03260, EC 2.5.1.48). Catalysed by cystathionine gamma-synthase: ASO14_1836.
6. From the product of step 3: L-Homoserine <=> O-Phospho-L-homoserine. ATP + L-Homoserine <=> ADP + O-Phospho-L-homoserine (R01771, EC 2.7.1.39). Catalysed by homoserine kinase: thrB (ASO14_255).
7. O-Phospho-L-homoserine <=> L-Cystathionine. Reaction R13363. No gene is listed for this step.
8. L-Cystathionine <=> L-Homocysteine. L-Cystathionine + H2O <=> L-Homocysteine + Ammonia + Pyruvate (R01286, EC 4.4.1.13). Catalysed by cysteine-S-conjugate beta-lyase: metC (ASO14_1837); cysteine-S-conjugate beta-lyase: patB (ASO14_730).
9. L-Homocysteine <=> L-Methionine. 5-Methyltetrahydrofolate + L-Homocysteine <=> Tetrahydrofolate + L-Methionine (R00946, EC 2.1.1.13). Catalysed by 5-methyltetrahydrofolate--homocysteine methyltransferase: metH (ASO14_348); methionine synthase / methylenetetrahydrofolate reductase (NADH): ASO14_347. Alternatively: 5-Methyltetrahydropteroyltri-L-glutamate + L-Homocysteine <=> Tetrahydropteroyltri-L-glutamate + L-Methionine (R04405, EC 2.1.1.14). Catalysed by 5-methyltetrahydropteroyltriglutamate--homocysteine methyltransferase: metE (ASO14_1947).

Riboflavin biosynthesis, plants and bacteria, GTP => riboflavin/FMN/FAD (module M00125, complete in this genome):
1. GTP <=> 2,5-Diamino-6-(5-phospho-D-ribosylamino)pyrimidin-4(3H)-one. GTP + 4 H2O <=> Formate + 2,5-Diamino-6-(5-phospho-D-ribosylamino)pyrimidin-4(3H)-one + 2 Orthophosphate (R00425, EC 3.5.4.25). Catalysed by GTP cyclohydrolase II: ASO14_2750; 3,4-dihydroxy 2-butanone 4-phosphate synthase / GTP cyclohydrolase II: ribB (ASO14_1373).
2. 2,5-Diamino-6-(5-phospho-D-ribosylamino)pyrimidin-4(3H)-one <=> 5-Amino-6-(5'-phosphoribosylamino)uracil. 2,5-Diamino-6-(5-phospho-D-ribosylamino)pyrimidin-4(3H)-one + H2O <=> 5-Amino-6-(5'-phosphoribosylamino)uracil + Ammonia (R03459, EC 3.5.4.26). Catalysed by diaminohydroxyphosphoribosylaminopyrimidine deaminase / 5-amino-6-(5-phosphoribosylamino)uracil reductase: ribD (ASO14_2749).
3. 5-Amino-6-(5'-phosphoribosylamino)uracil <=> 5-Amino-6-(5'-phospho-D-ribitylamino)uracil. 5-Amino-6-(5'-phospho-D-ribitylamino)uracil + NADP+ <=> 5-Amino-6-(5'-phosphoribosylamino)uracil + NADPH + H+ (R03458, EC 1.1.1.193). Catalysed by diaminohydroxyphosphoribosylaminopyrimidine deaminase / 5-amino-6-(5-phosphoribosylamino)uracil reductase: ribD.
4. 5-Amino-6-(5'-phospho-D-ribitylamino)uracil <=> 5-Amino-6-(1-D-ribitylamino)uracil. 5-Amino-6-(5'-phospho-D-ribitylamino)uracil + H2O <=> 5-Amino-6-(1-D-ribitylamino)uracil + Orthophosphate (R07280, EC 3.1.3.104). Catalysed by 5-amino-6-(5-phospho-D-ribitylamino)uracil phosphatase: ASO14_2380.
5. New starting compound: D-Ribulose 5-phosphate <=> L-3,4-Dihydroxybutan-2-one 4-phosphate. D-Ribulose 5-phosphate <=> L-3,4-Dihydroxybutan-2-one 4-phosphate + Formate (R07281, EC 4.1.99.12). Catalysed by 3,4-dihydroxy 2-butanone 4-phosphate synthase: ribB.
6. 5-Amino-6-(1-D-ribitylamino)uracil + L-3,4-Dihydroxybutan-2-one 4-phosphate <=> 6,7-Dimethyl-8-(D-ribityl)lumazine. 5-Amino-6-(1-D-ribitylamino)uracil + L-3,4-Dihydroxybutan-2-one 4-phosphate <=> 6,7-Dimethyl-8-(D-ribityl)lumazine + 2 H2O + Orthophosphate (R04457, EC 2.5.1.78). Catalysed by 6,7-dimethyl-8-ribityllumazine synthase: ribH (ASO14_1374).
